553207.3 (emmamglass/ProbioticsAndWomensHealth): genome-scale metabolic model of Corynebacterium matruchotii ATCC 14266
File 553207.3.sbml in the GitHub repository emmamglass/ProbioticsAndWomensHealth.

The model has 1021 reactions, 1114 metabolites and 727 genes. Metabolites by compartment: cytosol 1065, extracellular 49.
The model file names no subsystems; reactions are grouped by the subsystem or pathway that their identifiers have in BiGG, VMH, KEGG or MetaCyc, so a group may be only a fragment of its pathway.

Subsystems (reactions, genes):
- Reactions with no subsystem: 84, 90
- Purine metabolism: 74, 77
- Exchange and demand reactions: 50, 0
- Porphyrin and chlorophyll metabolism: 47, 47
- Pyrimidine metabolism: 42, 41
- Transport: 39, 0
- Fatty acid biosynthesis: 33, 11
- Cysteine and methionine metabolism: 27, 25
- Glycolysis / Gluconeogenesis: 27, 33
- Arginine and proline metabolism: 23, 22
- Ubiquinone and other terpenoid-quinone biosynthesis: 20, 22
- Glycine, serine and threonine metabolism: 20, 27
- Fatty acid elongation: 20, 7
- Phenylalanine, tyrosine and tryptophan biosynthesis: 19, 25
- Alanine, aspartate and glutamate metabolism: 18, 23
- Valine, leucine and isoleucine biosynthesis: 17, 11
- Histidine metabolism: 15, 19
- Starch and sucrose metabolism: 15, 21
- One carbon pool by folate: 15, 14
- Nicotinate and nicotinamide metabolism: 14, 17
- Pentose phosphate pathway: 14, 19
- Terpenoid backbone biosynthesis: 13, 12
- Pantothenate and CoA biosynthesis: 13, 12
- Citrate cycle (TCA cycle): 12, 12
- Valine, leucine and isoleucine degradation: 12, 15
- Folate biosynthesis: 12, 13
- Biosynthesis of unsaturated fatty acids: 11, 6
- Glycerophospholipid metabolism: 11, 12
- Pyruvate metabolism: 10, 15
- Fructose and mannose metabolism: 10, 13
- Lysine biosynthesis: 10, 17
- Glycerolipid metabolism: 9, 17
- Tryptophan metabolism: 9, 10
- Phenylalanine metabolism: 9, 20
- Amino sugar and nucleotide sugar metabolism: 9, 7
- Fatty Acid Degradation: 8, 8
- Galactose metabolism: 8, 9
- Vitamin B6 metabolism: 8, 5
- Thiamine metabolism: 8, 6
- Limonene and pinene degradation: 8, 5
- Glyoxylate and dicarboxylate metabolism: 7, 19
- Riboflavin metabolism: 7, 8
- Glutathione metabolism: 6, 9
- Selenocompound metabolism: 6, 17
- Methane metabolism: 6, 6
- Peptidoglycan biosynthesis: 6, 11
- Chlorocyclohexane and chlorobenzene degradation: 6, 3
- Sulfur metabolism: 6, 10
- Glucosinolate biosynthesis: 6, 1
- Nitrogen metabolism: 5, 8
- Propanoate metabolism: 5, 7
- Streptomycin biosynthesis: 5, 8
- beta-Alanine metabolism: 5, 7
- Drug metabolism - other enzymes: 5, 6
- Benzoate degradation: 5, 9
- Steroid hormone biosynthesis: 5, 2
- Butanoate metabolism: 5, 2
- Tyrosine metabolism: 4, 3
- Chloroalkane and chloroalkene degradation: 4, 4
- Aminobenzoate degradation: 3, 6
- fatty acid beta-oxidation II (peroxisome): 3, 2
- Biotin metabolism: 3, 2
- Lipopolysaccharide biosynthesis: 3, 3
- Drug metabolism - cytochrome P450: 3, 1
- Retinol metabolism: 3, 3
- Taurine and hypotaurine metabolism: 3, 3
- D-Glutamine and D-glutamate metabolism: 3, 4
- Carotenoid biosynthesis: 3, 1
- phytyl diphosphate biosynthesis: 3, 1
- D-Alanine metabolism: 2, 5
- Phenylpropanoid biosynthesis: 2, 3
- Steroid degradation: 2, 2
- Carbon fixation in photosynthetic organisms: 2, 3
- molybdenum cofactor biosynthesis: 2, 9
- Inositol phosphate metabolism: 2, 2
- Cyanoamino acid metabolism: 2, 2
- Naphthalene degradation: 2, 1
- Butirosin and neomycin biosynthesis: 2, 1
- Biosynthesis of siderophore group nonribosomal peptides: 2, 3
- Aminoacyl-tRNA biosynthesis: 2, 3
- Pentose and glucuronate interconversions: 2, 2
- Arachidonic acid metabolism: 2, 1
- Fluorobenzoate degradation: 2, 1
- Toluene degradation: 2, 1
- superpathway of seleno-compound metabolism: 1, 2
- pyruvate fermentation to acetate and lactate I: 1, 6
- superpathway of cytosolic glycolysis (plants), pyruvate dehydrogenase and TCA cycle: 1, 6
- Styrene degradation: 1, 4
- unsaturated, even numbered fatty acid beta-oxidation: 1, 3
- Carbon fixation pathways in prokaryotes: 1, 2
- Biosynthesis of ansamycins: 1, 2
- trehalose degradation I (low osmolarity): 1, 1
- Ether lipid metabolism: 1, 1
- Biosynthesis of type II polyketide products: 1, 1
- Sphingolipid metabolism: 1, 1
- enterobacterial common antigen biosynthesis: 1, 1
- cyanate degradation: 1, 1
- Metabolism of xenobiotics by cytochrome P450: 1, 1
- N-Glycan biosynthesis: 1, 2
- phenazine-1-carboxylate biosynthesis: 1, 1
- gallate degradation II: 1, 1
- Lipoic acid metabolism: 1, 1
- Puromycin biosynthesis: 1, 1
- citrate lyase activation: 1, 1
- Penicillin and cephalosporin biosynthesis: 1, 1
- ribose phosphorylation: 1, 1
- Ascorbate and aldarate metabolism: 1, 1
- glycerol degradation V: 1, 1
- Lysine degradation: 1, 2
- Caprolactam degradation: 1, 1
- Geraniol degradation: 1, 2
- Isoflavonoid biosynthesis: 1, 1
- nitrogen fixation I (ferredoxin): 1, 0
- iron reduction and absorption: 1, 0
- nitrate reduction I (denitrification): 1, 0
- L-lysine biosynthesis I: 1, 0
- L-methionine biosynthesis IV (archaea): 1, 0
- 1,3-propanediol biosynthesis (engineered): 1, 0

Biomass reaction Biomass Reaction: 0.4 Protein biosynthesis + 0.15 RNA transcription + 0.05 DNA replication + 0.05 Lipid + 0.2 Cofactor Pool + 20 H2O + 20 ATP => Biomass + 20 ADP + 20 Phosphate